Dielma_fastidiosa_AF31 (FreilichLab/Supplementary_methanogenesis): D-Alanine metabolism
Organism: Dielma fastidiosa
3 reactions and 4 genes.
The model file names no subsystems; reactions are grouped by the subsystem or pathway that their identifiers have in BiGG, VMH, KEGG or MetaCyc, so a group may be only a fragment of its pathway.

1. alanine racemase (rxn00283_c0), EC 5.1.1.1
   L-Alanine <=> D-Alanine  (cytosol_0)
   Genes: fig_6666666_901742_peg_3479 or fig_6666666_901742_peg_610 or fig_6666666_901742_peg_259

2. D-AlanineD-Alanine ligase (ADP-forming) (rxn00851_c0), EC 6.3.2.4
   ATP + 2 D-Alanine => H+ + Ala-Ala + Phosphate + ADP  (cytosol_0)

3. D-Alanine:2-oxoglutarate aminotransferase (rxn00849_c0), EC 2.6.1.21
   2-Oxoglutarate + D-Alanine <=> Pyruvate + D-Glutamate  (cytosol_0)
   Genes: fig_6666666_901742_peg_1752

Genes: fig_6666666_901742_peg_3479, fig_6666666_901742_peg_610, fig_6666666_901742_peg_259, fig_6666666_901742_peg_1752